Cysteine Metabolism in an organism or community that the file does not name
Subsystem of lane122s000535_bin.1.p (franciscozorrilla/soil_auxo), a genome-scale metabolic model of an organism or community that the file does not name. It holds 5 reactions and 7 genes.
The model file names no subsystems; reactions are grouped by the subsystem or pathway that their identifiers have in BiGG, VMH, KEGG or MetaCyc, so a group may be only a fragment of its pathway.

1. Alanyl aminopeptidase (cys-gly) (AMPTASECG), EC 3.4.11.1, 3.4.11.2, 3.4.11.23, 3.4.13.-, 3.4.13.18
   Cys Gly + H2O -> L-Cysteine + Glycine  (cytosol)
   Genes: NODE_10_length_152775_cov_135_853921_64 or NODE_5_length_314516_cov_158_740885_40

2. Cysteine Desulfhydrase (CYSDS), EC 4.4.1.1, 4.4.1.28, 4.4.1.8
   L-Cysteine + H2O -> Hydrogen sulfide + Ammonium + Pyruvate  (cytosol)
   Genes: NODE_10_length_152775_cov_135_853921_128

3. Cysteine synthase (CYSS), EC 2.5.1.47, 2.5.1.65
   O-Acetyl-L-serine + Hydrogen sulfide -> Acetate + L-Cysteine + H+  (cytosol)
   Genes: NODE_15_length_82008_cov_140_716054_21 or NODE_7_length_242333_cov_144_226550_212

4. Sulfate adenyltransferase (SADT2), EC 2.7.7.4
   ATP + GTP + H2O + Sulfate -> Adenosine 5'-phosphosulfate + GDP + Phosphate + Diphosphate  (cytosol)
   Genes: NODE_4_length_322601_cov_160_998493_93

5. Serine O-acetyltransferase (SERAT), EC 2.3.1.30
   Acetyl-CoA + L-Serine <-> O-Acetyl-L-serine + CoA  (cytosol)
   Genes: NODE_15_length_82008_cov_140_716054_20

Genes: NODE_10_length_152775_cov_135_853921_64, NODE_5_length_314516_cov_158_740885_40, NODE_10_length_152775_cov_135_853921_128, NODE_15_length_82008_cov_140_716054_21, NODE_7_length_242333_cov_144_226550_212, NODE_4_length_322601_cov_160_998493_93, NODE_15_length_82008_cov_140_716054_20